AGORA2 Bacteroides sp 2 1 33B: Vitamin B6 metabolism
Organism: Bacteroides sp 2 1 33B
13 reactions and 13 genes.

reaction | equation | compartment | EC | gene rule | PMID
E4PD: Erythrose 4-phosphate dehydrogenase | D-Erythrose 4-phosphate + H2O + NAD+ <-> 4-Phospho-D-erythronate + 2 H+ + NADH | cytosol | 1.2.1.72 | 469589.3.3339.peg | -
PERD: Erythronate 4-phosphate (4per) dehydrogenase | 4-Phospho-D-erythronate + NAD+ <-> H+ + NADH + 2-Oxo-3-hydroxy-4-phosphobutanoate | cytosol | 1.1.1.290 | 469589.3.1070_4.peg or 469589.3.3536_4.peg or 469589.3.3698_3.peg | -
OHPBAT: O-Phospho-4-hydroxy-L-threonine:2-oxoglutarate aminotransferase | L-glutamate + 2-Oxo-3-hydroxy-4-phosphobutanoate <-> 2-Oxoglutarate + O-Phospho-4-hydroxy-L-threonine | cytosol | 2.6.1.52 | 469589.3.1069.peg | -
4HTHRS: 4-Hydroxy-L-threonine synthase | H2O + O-Phospho-4-hydroxy-L-threonine -> 4-Hydroxy-L-threonine + phosphate | cytosol | 4.2.3.1 | 469589.3.peg.3365 | -
PDX5PS: Pyridoxine 5-phosphate synthase | 1-deoxy-D-xylulose 5-phosphate + NAD+ + O-Phospho-4-hydroxy-L-threonine -> CO2 + 2 H2O + H+ + NADH + Pyridoxine 5-phosphate + phosphate | cytosol | 2.6.99.2 | 469589.3.peg.1153 | -
PDX5PO: Pyridoxine 5-Phosphate Oxidase | O2 + Pyridoxine 5-phosphate -> Hydrogen peroxide + Pyridoxal 5-phosphate | cytosol | 1.4.3.5 | 469589.3.2674.peg | -
PDX5PO2: pyridoxine 5-phosphate oxidase (anaerboic | NAD+ + Pyridoxine 5-phosphate -> H+ + NADH + Pyridoxal 5-phosphate | cytosol | 1.4.3.5 | 469589.3.peg.2674 | -
PHTHRDH: NAD-dependent threonine 4-phosphate dehydrogenase | NAD+ + O-Phospho-4-hydroxy-L-threonine <-> 2-Amino-3-oxo-4-phosphonooxybutyrate + H+ + NADH | cytosol | 1.1.1.262 | 469589.3.3428_6.peg | -
PDX5PSYN: pyridoxine 5-phosphate synthase | 3-Amino-2-oxopropyl phosphate + 1-deoxy-D-xylulose 5-phosphate -> 2 H2O + H+ + Pyridoxine 5-phosphate + phosphate | cytosol | 2.6.99.2 | 469589.3.1153.peg | -
PYDAMK: Pyridoxamine Kinase | ATP + Pyridoxamine -> ADP + H+ + Pyridoxamine 5-phosphate | cytosol | 2.7.1.35 | 469589.3.peg.3548 | -
PYAM5POr: Pyridoxamine 5-Phosphate Oxidase | H2O + O2 + Pyridoxamine 5-phosphate -> Hydrogen peroxide + Ammonium + Pyridoxal 5-phosphate | cytosol | 1.4.3.5 | 469589.3.peg.2674 | -
PYDXK: Pyridoxal Kinase | ATP + Pyridoxal -> ADP + H+ + Pyridoxal 5-phosphate | cytosol | 2.7.1.35 | 469589.3.3548_11.peg | -
PYDXNK: Pyridoxine Kinase | ATP + Pyridoxine -> ADP + H+ + Pyridoxine 5-phosphate | cytosol | 2.7.1.35 | 469589.3.peg.3548 | -